Genome-scale model of Yarrowia lipolytica W29 (yhong075-sketch/iyali26_gem): Pyruvate metabolism
Organism: Yarrowia lipolytica
14 reactions and 20 genes.

1. acetyl-CoA C-acetyltransferase, EC 2.3.1.9
   2 acetyl-CoA <-> CoA + acetoacetyl-CoA  (cytoplasm)
   Genes: YALI1_B11532g [YALI1B11532g]

2. acetyl-CoA C-acetyltransferase, EC 2.3.1.9
   2 acetyl-CoA <-> CoA + acetoacetyl-CoA  (mitochondria)
   Genes: COBRAProtein84 [YALI1E13899g]

3. acetyl-CoA hydrolase, EC 3.1.2.1
   H2O + acetyl-CoA -> CoA + acetate  (mitochondria)
   Genes: COBRAProtein87 [YALI1E36437g]

4. hydroxyacylglutathione hydrolase, EC 3.1.2.6
   H2O + (R)-S-lactoylglutathione -> (R)-lactate + glutathione  (mitochondria)
   Genes: YALI1_D08946g [YALI1D08946g]

5. (R)-lactate:ferricytochrome-c 2-oxidoreductase, EC 1.1.2.4
   2 ferricytochrome c + (R)-lactate -> 2 ferrocytochrome c + pyruvate + 2 H+_p+1  (mitochondria)
   Genes: YALI1_E03870g [YALI1E03870g] and COBRAProtein2 [YALI1D11769g]

6. L-lactaldehyde:NADP+ 1-oxidoreductase, EC 1.2.1.49, 1.1.1.21, 1.1.1.283
   H+_p+1 + NADPH + methylglyoxal -> NADP(+)_C21H28N7O17P3 + (S)-lactaldehyde  (cytoplasm)
   Genes: YALI1_D09870g [YALI1D09870g] or YALI1_D09034g [YALI1D09034g] or YALI1_D15398g [YALI1D15398g] or YALI1_F12666g [YALI1F12666g] or YALI1_F32287g [YALI1F32287g] or YALI1_C28263g [YALI1C28263g] or YALI1_D11256g [YALI1D11256g] or YALI1_D14453g [YALI1D14453g] or YALI1_F12649g [YALI1F12649g]

7. lactaldehyde dehydrogenase, EC 1.2.1.22, 1.2.1.21, 1.2.1.3, 1.2.1.-
   H2O + NAD + (S)-lactaldehyde -> (S)-lactate + NADH  (cytoplasm)

8. (S)-lactate:ferricytochrome-c 2-oxidoreductase, EC 1.1.2.3, 1.1.2.4
   2 ferricytochrome c [mitochondria] + (S)-lactate [cytoplasm] -> 2 ferrocytochrome c [mitochondria] + pyruvate [cytoplasm]
   Genes: YALI1_E03870g [YALI1E03870g] and COBRAProtein2 [YALI1D11769g]

9. pyruvate decarboxylase, EC 4.1.1.1
   pyruvate -> CO2 + acetaldehyde  (cytoplasm)
   Genes: YALI1_D12832g [YALI1D12832g]

10. malic enzyme (NADP), EC 1.1.1.42, 1.1.1.38, 1.1.1.39, 1.1.1.40
   NAD + (S)-malate -> pyruvate + NADH + CO2  (mitochondria)
   Genes: COBRAProtein484 [YALI1E22303g]

11. (S)-Lactate:ferricytochrome-c 2-oxidoreductase, EC 1.1.2.3
   2 ferricytochrome c + (S)-lactate -> 2 ferrocytochrome c + pyruvate + 2 H+_p+1  (mitochondria)
   Genes: YALI1_E25400g [YALI1E25400g]

12. (R)-lactate:ferricytochrome-c 2-oxidoreductase, EC 1.1.2.4
   (R)-lactate [cytoplasm] + 2 ferricytochrome c [mitochondria] -> 2 ferrocytochrome c [mitochondria] + pyruvate [cytoplasm]
   Genes: (COBRAProtein2 [YALI1D11769g] and YALI1_E03870g [YALI1E03870g]) or YALI1_C08548g [YALI1C08548g]

13. hydroxyacylglutathione hydrolase, EC 3.1.2.6
   H2O + (R)-S-lactoylglutathione -> (R)-lactate + glutathione  (cytoplasm)
   Genes: YALI1_D08946g [YALI1D08946g]

14. lactoylglutathione lyase, EC 4.4.1.5
   methylglyoxal + glutathione -> (R)-S-lactoylglutathione  (cytoplasm)
   Genes: COBRAProtein473 [YALI1E28631g]

Genes: COBRAProtein2, YALI1_E03870g, YALI1_C08548g, YALI1_B11532g, COBRAProtein84, COBRAProtein87, YALI1_D08946g, YALI1_D09870g, YALI1_D09034g, YALI1_D15398g, YALI1_F12666g, YALI1_F32287g, YALI1_C28263g, YALI1_D11256g, YALI1_D14453g, YALI1_F12649g, COBRAProtein473, COBRAProtein484, YALI1_D12832g, YALI1_E25400g